Biosynthesis of secondary metabolites - Listeria monocytogenes Finland 1998 (part 2 of 2)
KEGG pathway lms01110
Organism: Listeria monocytogenes Finland 1998 (Prokaryotes > Bacteria > Bacilli > Listeria)
The steps and any description are KEGG's general ones. This genome's genes are matched to them by orthology.

[Further reactions]
* Acyl-carrier protein + Malonyl-CoA <=> Malonyl-[acyl-carrier protein]. Malonyl-CoA + Acyl-carrier protein <=> CoA + Malonyl-[acyl-carrier protein] (R01626, EC 2.3.1.39). Catalysed by [acyl-carrier-protein] S-malonyltransferase: LMLG_2051.
* Acetyl-CoA <=> Malonyl-CoA. ATP + Acetyl-CoA + HCO3- <=> ADP + Orthophosphate + Malonyl-CoA (R00742, EC 6.4.1.2). Catalysed by acetyl-CoA carboxylase, biotin carboxylase subunit: LMLG_1941; acetyl-CoA carboxylase carboxyl transferase subunit alpha: LMLG_1756; acetyl-CoA carboxylase carboxyl transferase subunit beta: LMLG_1755; acetyl-CoA carboxylase biotin carboxyl carrier protein: LMLG_1940.
* Acetate <=> Acetyl-CoA. ATP + Acetate + CoA <=> AMP + Diphosphate + Acetyl-CoA (R00235, EC 6.2.1.1). Catalysed by acetyl-CoA synthetase: LMLG_0305.
* cis-beta-D-Glucosyl-2-hydroxycinnamate <=> cis-2-Hydroxycinnamate. cis-beta-D-Glucosyl-2-hydroxycinnamate + H2O <=> cis-2-Hydroxycinnamate + D-Glucose (R04998, EC 3.2.1.21). Catalysed by beta-glucosidase: LMLG_0244, LMLG_1511; beta-glucosidase: LMLG_2617.
* Malonyl-CoA <=> Dodecanoyl-[acyl-carrier protein]. Malonyl-CoA + Acetyl-CoA <=> Dodecanoyl-[acyl-carrier protein] (R11671). Catalysed by 3-oxoacyl-[acyl-carrier protein] reductase: LMLG_1731, LMLG_2050, LMLG_3025; enoyl-[acyl-carrier protein] reductase I: LMLG_2712; [acyl-carrier-protein] S-malonyltransferase: LMLG_2051.
* L-Aspartate <=> Oxaloacetate. L-Aspartate + 2-Oxoglutarate <=> Oxaloacetate + L-Glutamate (R00355, EC 2.6.1.1). Catalysed by aspartate aminotransferase: LMLG_2995.
* Phosphoenolpyruvate + Glycerone <=> Pyruvate + Glycerone phosphate (R01012, EC 2.7.1.121). Catalysed by phosphoenolpyruvate---glycerone phosphotransferase subunit DhaK: LMLG_0701, LMLG_1319.
* sn-Glycerol 1-phosphate <=> Heptaprenylglyceryl phosphate. sn-Glycerol 1-phosphate + all-trans-Heptaprenyl diphosphate <=> Heptaprenylglyceryl phosphate + Diphosphate (R12699, EC 2.5.1.-). Catalysed by heptaprenylglyceryl phosphate synthase: LMLG_1477.
* Heptaprenylglycerol <=> Diacetylheptaprenylglycerol. Heptaprenylglycerol + 2 Acetyl-CoA <=> Diacetylheptaprenylglycerol + 2 CoA (R12701, EC 2.3.1.-). Catalysed by heptaprenylglycerol acetyltransferase: LMLG_1828.
* Pyruvate <=> Phosphoenolpyruvate. ATP + Pyruvate <=> ADP + Phosphoenolpyruvate (R00200, EC 2.7.1.40). Catalysed by pyruvate kinase: LMLG_1759.
* Pyruvate <=> Acetyl-CoA. Pyruvate + CoA + NAD+ <=> Acetyl-CoA + CO2 + NADH + H+ (R00209, EC 1.2.1.104). Catalysed by pyruvate dehydrogenase E1 component subunit alpha: LMLG_2336; pyruvate dehydrogenase E1 component subunit beta: LMLG_2335; dihydrolipoyl dehydrogenase: LMLG_2332, LMLG_2975; pyruvate dehydrogenase E2 component (dihydrolipoyllysine-residue acetyltransferase): LMLG_2963.
* Pyruvate <=> Acetyl-CoA. 2 Reduced ferredoxin + Acetyl-CoA + CO2 + 2 H+ <=> 2 Oxidized ferredoxin + Pyruvate + CoA (R01196, EC 1.2.7.1). Catalysed by pyruvate-ferredoxin/flavodoxin oxidoreductase: LMLG_2489.
* L-Tyrosine <=> 3-(4-Hydroxyphenyl)pyruvate. L-Tyrosine + 2-Oxoglutarate <=> 3-(4-Hydroxyphenyl)pyruvate + L-Glutamate (R00734, EC 2.6.1.1, 2.6.1.9). Catalysed by aspartate aminotransferase: LMLG_2995; histidinol-phosphate aminotransferase: LMLG_2908.
* Dimethylallyl diphosphate <=> tRNA containing 6-isopentenyladenosine. Dimethylallyl diphosphate + tRNA adenine <=> Diphosphate + tRNA containing 6-isopentenyladenosine (R01122, EC 2.5.1.75). Catalysed by tRNA dimethylallyltransferase: LMLG_2670.
* Dimethylallyl diphosphate <=> 1-Hydroxy-2-methyl-2-butenyl 4-diphosphate. Dimethylallyl diphosphate + 2 Oxidized ferredoxin + H2O <=> 1-Hydroxy-2-methyl-2-butenyl 4-diphosphate + 2 Reduced ferredoxin + 2 H+ (R08210, EC 1.17.7.4). Catalysed by 4-hydroxy-3-methylbut-2-en-1-yl diphosphate reductase: LMLG_1671.
* Menaquinone <=> Menaquinol. Menaquinone + H+ + NADH <=> Menaquinol + NAD+ (R02964, EC 1.6.5.2). Catalysed by NAD(P)H dehydrogenase (quinone): LMLG_2847; NAD(P)H dehydrogenase (quinone): LMLG_1988.
* Phylloquinol <=> Phylloquinone. Phylloquinone + NADH + H+ <=> Phylloquinol + NAD+ (R03816, EC 1.6.5.2). Catalysed by NAD(P)H dehydrogenase (quinone): LMLG_2847; NAD(P)H dehydrogenase (quinone): LMLG_1988.
* (S)-2-Acetolactate <=> (R)-Acetoin. (S)-2-Acetolactate <=> (R)-Acetoin + CO2 (R02948, EC 4.1.1.5). Catalysed by acetolactate decarboxylase: LMLG_0439.
* 2-Oxoglutarate <=> Succinyl-CoA. 2-Oxoglutarate + CoA + NAD+ <=> Succinyl-CoA + CO2 + NADH + H+ (R08549, EC 1.2.1.105). Catalysed by dihydrolipoyl dehydrogenase: LMLG_2332, LMLG_2975.
* L-Glutamate <=> 2-Oxoglutarate. 2 L-Glutamate + NADP+ <=> L-Glutamine + 2-Oxoglutarate + NADPH + H+ (R00114, EC 1.4.1.13). Catalysed by glutamate synthase (NADPH) large chain: LMLG_1504; glutamate synthase (NADPH) small chain: LMLG_1505.
* L-Glutamate <=> L-Glutamyl 5-phosphate. ATP + L-Glutamate <=> ADP + L-Glutamyl 5-phosphate (R00239, EC 2.7.2.11). Catalysed by glutamate 5-kinase: LMLG_0992.
* L-Glutamate <=> N-Acetyl-L-glutamate. Acetyl-CoA + L-Glutamate <=> CoA + N-Acetyl-L-glutamate (R00259, EC 2.3.1.1). Catalysed by glutamate N-acetyltransferase / amino-acid N-acetyltransferase: LMLG_1110.
* N-Acetyl-L-glutamate <=> N-Acetyl-L-glutamate 5-phosphate. ATP + N-Acetyl-L-glutamate <=> ADP + N-Acetyl-L-glutamate 5-phosphate (R02649, EC 2.7.2.8). Catalysed by acetylglutamate kinase: LMLG_1109.
* Uroporphyrinogen I <=> Coproporphyrinogen I. Uroporphyrinogen I <=> Coproporphyrinogen I + 4 CO2 (R04972, EC 4.1.1.37). Catalysed by uroporphyrinogen decarboxylase: LMLG_3006.
* Coproporphyrinogen III <=> Coproporphyrin III. Coproporphyrinogen III + 3 Oxygen <=> Coproporphyrin III + 3 Hydrogen peroxide (R04178, EC 1.3.3.15). Catalysed by protoporphyrinogen/coproporphyrinogen III oxidase: LMLG_1371.
* Heme <=> Heme O. Heme + H2O + trans,trans-Farnesyl diphosphate <=> Heme O + Diphosphate (R07411, EC 2.5.1.141). Catalysed by heme o synthase: LMLG_0371.
* Heme O <=> Heme A. Heme O + H2O + 2 Acceptor <=> Heme A + 2 Reduced acceptor (R07412, EC 1.17.99.9). Catalysed by heme a synthase: LMLG_0370.
* Heme <=> 5-Oxo-delta-bilirubin. Heme + 5 Reduced acceptor + 4 Oxygen <=> 5-Oxo-delta-bilirubin + Fe2+ + Formaldehyde + 5 Acceptor + 4 H2O (R10468, EC 1.14.99.48). Catalysed by heme oxygenase (staphylobilin-producing): LMLG_2751.
* 3-Phospho-D-glycerate <=> 3-Phospho-D-glyceroyl phosphate. ATP + 3-Phospho-D-glycerate <=> ADP + 3-Phospho-D-glyceroyl phosphate (R01512, EC 2.7.2.3). Catalysed by phosphoglycerate kinase: LMLG_2112.
* 3-Phospho-D-glycerate <=> 3-Phosphonooxypyruvate. 3-Phospho-D-glycerate + NAD+ <=> 3-Phosphonooxypyruvate + NADH + H+ (R01513, EC 1.1.1.95). Catalysed by D-3-phosphoglycerate dehydrogenase / 2-oxoglutarate reductase: LMLG_0208.
* L-Serine <=> Pyruvate. L-Serine <=> Pyruvate + Ammonia (R00220, EC 4.3.1.17, 4.3.1.19). Catalysed by L-serine dehydratase: LMLG_2055, LMLG_2056; threonine dehydratase: LMLG_0440.
* O-Phospho-L-serine <=> 3-Phosphonooxypyruvate. O-Phospho-L-serine + 2-Oxoglutarate <=> 3-Phosphonooxypyruvate + L-Glutamate (R04173, EC 2.6.1.52). Catalysed by phosphoserine aminotransferase: LMLG_0207.
* L-Cystathionine <=> L-Homocysteine. L-Cystathionine + H2O <=> L-Homocysteine + Ammonia + Pyruvate (R01286, EC 4.4.1.13). Catalysed by cysteine-S-conjugate beta-lyase: LMLG_1204; cysteine-S-conjugate beta-lyase: LMLG_2661.
* L-Homocysteine <=> L-Methionine. 5-Methyltetrahydrofolate + L-Homocysteine <=> Tetrahydrofolate + L-Methionine (R00946, EC 2.1.1.13). Catalysed by methionine synthase / methylenetetrahydrofolate reductase (NADH): LMLG_1203.
* 2-(2'-Methylthio)ethylmalic acid <=> 3-(2'-Methylthio)ethylmalic acid (R08620, EC 4.2.1.170). Catalysed by 3-isopropylmalate/(R)-2-methylmalate dehydratase large subunit: LMLG_0442.
* 2-Oxo-5-methylthiopentanoic acid <=> Homomethionine. 2-Oxo-5-methylthiopentanoic acid + L-Amino acid <=> Homomethionine + 2-Oxo acid (R08622, EC 2.6.1.-). Catalysed by branched-chain amino acid aminotransferase: LMLG_2703.
* L-Homocysteine <=> L-Methionine. 5-Methyltetrahydropteroyltri-L-glutamate + L-Homocysteine <=> Tetrahydropteroyltri-L-glutamate + L-Methionine (R04405, EC 2.1.1.14). Catalysed by 5-methyltetrahydropteroyltriglutamate--homocysteine methyltransferase: LMLG_1206.
* D-Glycerate <=> 2-Phospho-D-glycerate. D-Glycerate + ATP <=> 2-Phospho-D-glycerate + ADP (R08572, EC 2.7.1.165). Catalysed by glycerate 2-kinase: LMLG_0199, LMLG_0289.
* 2-Phospho-D-glycerate <=> Phosphoenolpyruvate. 2-Phospho-D-glycerate <=> Phosphoenolpyruvate + H2O (R00658, EC 4.2.1.11). Catalysed by enolase 1/2/3: LMLG_2115.
* 2-Phospho-D-glycerate <=> 3-Phospho-D-glycerate (R01518, EC 5.4.2.11, 5.4.2.12). Catalysed by 2,3-bisphosphoglycerate-dependent phosphoglycerate mutase: LMLG_0860; 2,3-bisphosphoglycerate-independent phosphoglycerate mutase: LMLG_2114.
* Ammonia <=> Carbamoyl phosphate. ATP + Ammonia + HCO3- <=> ADP + Carbamoyl phosphate + H2O (R00150, EC 2.7.2.2). Catalysed by carbamate kinase: LMLG_0128.
* Ammonia <=> L-Glutamine. L-Glutamine + H2O <=> L-Glutamate + Ammonia (R00256, EC 3.5.1.2, 6.3.5.5). Catalysed by carbamoyl-phosphate synthase large subunit: LMLG_2078; carbamoyl-phosphate synthase small subunit: LMLG_2079; phosphoribosylformylglycinamidine synthase subunit PurQ / glutaminase: LMLG_1467.
* L-Proline <=> (S)-1-Pyrroline-5-carboxylate. L-Proline + NAD+ <=> (S)-1-Pyrroline-5-carboxylate + NADH + H+ (R01248, EC 1.5.1.2). Catalysed by pyrroline-5-carboxylate reductase: LMLG_1739, LMLG_2030.
* L-Proline <=> (S)-1-Pyrroline-5-carboxylate. L-Proline + NADP+ <=> (S)-1-Pyrroline-5-carboxylate + NADPH + H+ (R01251, EC 1.5.1.2). Catalysed by pyrroline-5-carboxylate reductase: LMLG_1739, LMLG_2030.
* ATP + Glycerol <=> ADP + sn-Glycerol 3-phosphate (R00847, EC 2.7.1.30). Catalysed by glycerol kinase: LMLG_1792, LMLG_2355.
* Links Glycerol and Glycerone. Glycerol + NAD+ <=> Glycerone + NADH + H+ (R01034, EC 1.1.1.6). Catalysed by glycerol dehydrogenase: LMLG_0705.
* Phosphatidate <=> CDP-diacylglycerol. CTP + Phosphatidate <=> Diphosphate + CDP-diacylglycerol (R01799, EC 2.7.7.41). Catalysed by phosphatidate cytidylyltransferase: LMLG_1898.
* Phosphatidate <=> 1-Acyl-sn-glycerol 3-phosphate. Phosphatidate + CoA <=> 1-Acyl-sn-glycerol 3-phosphate + Acyl-CoA (R02241, EC 2.3.1.51). Catalysed by 1-acyl-sn-glycerol-3-phosphate acyltransferase: LMLG_1169.
* Phosphatidylcholine <=> 1,2-Diacyl-sn-glycerol. Phosphatidylcholine + H2O <=> 1,2-Diacyl-sn-glycerol + Choline phosphate (R01312, EC 3.1.4.3). Catalysed by phospholipase C: LMLG_2380.
* 1,2-Diacyl-sn-glycerol <=> Phosphatidate. ATP + 1,2-Diacyl-sn-glycerol <=> ADP + Phosphatidate (R02240, EC 2.7.1.107). Catalysed by diacylglycerol kinase (ATP): LMLG_1484.
* Phosphatidylethanolamine <=> 1,2-Diacyl-sn-glycerol. Phosphatidylethanolamine + H2O <=> 1,2-Diacyl-sn-glycerol + Ethanolamine phosphate (R02052, EC 3.1.4.3). Catalysed by phospholipase C: LMLG_2380.
* ADP <=> ATP. ATP + NDP <=> ADP + Nucleoside triphosphate (R00331, EC 2.7.4.6). Catalysed by nucleoside-diphosphate kinase: LMLG_2912.
* L-Glutamate 5-semialdehyde <=> L-Glutamyl 5-phosphate. L-Glutamate 5-semialdehyde + Orthophosphate + NADP+ <=> L-Glutamyl 5-phosphate + NADPH + H+ (R03313, EC 1.2.1.41). Catalysed by glutamate-5-semialdehyde dehydrogenase: LMLG_0993.
* N-Acetyl-L-glutamate 5-semialdehyde <=> N-Acetyl-L-glutamate 5-phosphate. N-Acetyl-L-glutamate 5-semialdehyde + Orthophosphate + NADP+ <=> N-Acetyl-L-glutamate 5-phosphate + NADPH + H+ (R03443, EC 1.2.1.38). Catalysed by N-acetyl-gamma-glutamyl-phosphate reductase: LMLG_1111.
* sn-Glycerol 3-phosphate <=> Glycerone phosphate. sn-Glycerol 3-phosphate + NAD+ <=> Glycerone phosphate + NADH + H+ (R00842, EC 1.1.1.94). Catalysed by glycerol-3-phosphate dehydrogenase (NAD(P)+): LMLG_0497.
* sn-Glycerol 3-phosphate <=> Glycerone phosphate. sn-Glycerol 3-phosphate + NADP+ <=> Glycerone phosphate + NADPH + H+ (R00844, EC 1.1.1.94). Catalysed by glycerol-3-phosphate dehydrogenase (NAD(P)+): LMLG_0497.
* sn-Glycerol 3-phosphate <=> Glycerone phosphate. sn-Glycerol 3-phosphate + FAD <=> Glycerone phosphate + FADH2 (R00848, EC 1.1.5.3). Catalysed by glycerol-3-phosphate dehydrogenase: LMLG_2669.
* sn-Glycerol 3-phosphate <=> 1-Acyl-sn-glycerol 3-phosphate. Acyl phosphate + sn-Glycerol 3-phosphate <=> 1-Acyl-sn-glycerol 3-phosphate + Orthophosphate (R12241, EC 2.3.1.275). Catalysed by acyl phosphate:glycerol-3-phosphate acyltransferase: LMLG_0966.
* D-Ribulose 5-phosphate <=> D-Xylulose 5-phosphate (R01529, EC 5.1.3.1). Catalysed by ribulose-phosphate 3-epimerase: LMLG_1280, LMLG_1282, LMLG_1570, LMLG_2061, LMLG_2443, LMLG_2449.
* 2-Polyprenyl-6-methoxy-1,4-benzoquinone <=> 2-Polyprenyl-3-methyl-6-methoxy-1,4-benzoquinone. 2-Polyprenyl-6-methoxy-1,4-benzoquinone + S-Adenosyl-L-methionine <=> 2-Polyprenyl-3-methyl-6-methoxy-1,4-benzoquinone + S-Adenosyl-L-homocysteine (R08774). Catalysed by demethylmenaquinone methyltransferase / 2-methoxy-6-polyprenyl-1,4-benzoquinol methylase: LMLG_0502.
* D-Fructose 6-phosphate <=> D-Fructose 1,6-bisphosphate. ATP + D-Fructose 6-phosphate <=> ADP + D-Fructose 1,6-bisphosphate (R00756, EC 2.7.1.11). Catalysed by 6-phosphofructokinase 1: LMLG_1758.
* D-Fructose 1,6-bisphosphate <=> Glycerone phosphate + D-Glyceraldehyde 3-phosphate (R01068, EC 4.1.2.13). Catalysed by fructose-bisphosphate aldolase, class II: LMLG_2217, LMLG_2218, LMLG_2630.
* D-Glyceraldehyde 3-phosphate <=> Glycerone phosphate (R01015, EC 5.3.1.1). Catalysed by triosephosphate isomerase (TIM): LMLG_0703, LMLG_2113.
* D-Glyceraldehyde 3-phosphate <=> 3-Phospho-D-glyceroyl phosphate. D-Glyceraldehyde 3-phosphate + Orthophosphate + NAD+ <=> 3-Phospho-D-glyceroyl phosphate + NADH + H+ (R01061, EC 1.2.1.12). Catalysed by glyceraldehyde 3-phosphate dehydrogenase (phosphorylating): LMLG_2111.
* D-Glyceraldehyde 3-phosphate + D-Fructose 6-phosphate <=> D-Erythrose 4-phosphate + D-Xylulose 5-phosphate. D-Fructose 6-phosphate + D-Glyceraldehyde 3-phosphate <=> D-Erythrose 4-phosphate + D-Xylulose 5-phosphate (R01067, EC 2.2.1.1). Catalysed by transketolase: LMLG_0707, LMLG_1281, LMLG_2356, LMLG_2357, LMLG_2681.
* D-Glyceraldehyde 3-phosphate + Sedoheptulose 7-phosphate <=> D-Xylulose 5-phosphate + D-Ribose 5-phosphate. Sedoheptulose 7-phosphate + D-Glyceraldehyde 3-phosphate <=> D-Ribose 5-phosphate + D-Xylulose 5-phosphate (R01641, EC 2.2.1.1). Catalysed by transketolase: LMLG_0707, LMLG_1281, LMLG_2356, LMLG_2357, LMLG_2681.
* D-Ribose 5-phosphate <=> 5-Phospho-alpha-D-ribose 1-diphosphate. ATP + D-Ribose 5-phosphate <=> AMP + 5-Phospho-alpha-D-ribose 1-diphosphate (R01049, EC 2.7.6.1). Catalysed by ribose-phosphate pyrophosphokinase: LMLG_2386, LMLG_2439.
* D-Ribose 5-phosphate <=> D-Ribulose 5-phosphate (R01056, EC 5.3.1.6). Catalysed by ribose 5-phosphate isomerase A: LMLG_2706; ribose 5-phosphate isomerase B: LMLG_0704, LMLG_1283, LMLG_1297, LMLG_1571, LMLG_2450.
* D-Glyceraldehyde 3-phosphate + Sedoheptulose 7-phosphate <=> D-Erythrose 4-phosphate + D-Fructose 6-phosphate. Sedoheptulose 7-phosphate + D-Glyceraldehyde 3-phosphate <=> D-Erythrose 4-phosphate + D-Fructose 6-phosphate (R08575, EC 2.2.1.2). Catalysed by transaldolase: LMLG_0282, LMLG_0706.
* D-Fructose 6-phosphate <=> D-Fructose 1,6-bisphosphate. D-Fructose 1,6-bisphosphate + H2O <=> D-Fructose 6-phosphate + Orthophosphate (R00762, EC 3.1.3.11). Catalysed by fructose-1,6-bisphosphatase III: LMLG_2488.
* 2-Oxoadipate <=> Glutaryl-CoA. 2-Oxoadipate + CoA + NAD+ <=> Glutaryl-CoA + CO2 + NADH + H+ (R01933, EC 1.2.1.-). Catalysed by dihydrolipoyl dehydrogenase: LMLG_2332, LMLG_2975.
* Indole <=> L-Tryptophan. L-Serine + Indole <=> L-Tryptophan + H2O (R00674, EC 4.2.1.20). Catalysed by tryptophan synthase alpha chain: LMLG_1148; tryptophan synthase beta chain: LMLG_1149.
* 2,3,4,5-Tetrahydrodipicolinate <=> N-Acetyl-L-2-amino-6-oxopimelate. 2,3,4,5-Tetrahydrodipicolinate + Acetyl-CoA + H2O <=> N-Acetyl-L-2-amino-6-oxopimelate + CoA (R04364, EC 2.3.1.89). Catalysed by tetrahydrodipicolinate N-acetyltransferase: LMLG_2799.
* L-Arginine <=> L-Citrulline. L-Arginine + H2O <=> L-Citrulline + Ammonia (R00552, EC 3.5.3.6). Catalysed by arginine deiminase: LMLG_0124.
* Agmatine <=> N-Carbamoylputrescine. Agmatine + H2O <=> N-Carbamoylputrescine + Ammonia (R01416, EC 3.5.3.12). Catalysed by agmatine deiminase: LMLG_0127, LMLG_0129.
* Prephenate <=> 3-(4-Hydroxyphenyl)pyruvate. Prephenate + NAD+ <=> 3-(4-Hydroxyphenyl)pyruvate + CO2 + NADH + H+ (R01728, EC 1.3.1.12). Catalysed by prephenate dehydrogenase: LMLG_2998.
* Isocitrate <=> Oxalosuccinate. Isocitrate + NADP+ <=> Oxalosuccinate + NADPH + H+ (R01899, EC 1.1.1.42). Catalysed by isocitrate dehydrogenase: LMLG_1763.
* Oxalosuccinate <=> 2-Oxoglutarate. Oxalosuccinate <=> 2-Oxoglutarate + CO2 (R00268, EC 1.1.1.42). Catalysed by isocitrate dehydrogenase: LMLG_1763.
* (S)-Malate <=> Fumarate. (S)-Malate <=> Fumarate + H2O (R01082, EC 4.2.1.2). Catalysed by fumarate hydratase, class II: LMLG_0883.
* D-Glucose 1-phosphate <=> alpha-D-Glucose 6-phosphate (R00959, EC 5.4.2.2). Catalysed by phosphoglucomutase: LMLG_1823.
* alpha-D-Glucose 6-phosphate <=> beta-D-Glucose 6-phosphate (R02739, EC 5.3.1.9). Catalysed by glucose-6-phosphate isomerase: LMLG_2664.
* beta-D-Glucose 6-phosphate <=> D-Glucono-1,5-lactone 6-phosphate. beta-D-Glucose 6-phosphate + NADP+ <=> D-Glucono-1,5-lactone 6-phosphate + NADPH + H+ (R02736, EC 1.1.1.363, 1.1.1.49). Catalysed by glucose-6-phosphate 1-dehydrogenase: LMLG_0453.
* D-Glucono-1,5-lactone 6-phosphate <=> 6-Phospho-D-gluconate. D-Glucono-1,5-lactone 6-phosphate + H2O <=> 6-Phospho-D-gluconate (R02035, EC 3.1.1.31). Catalysed by 6-phosphogluconolactonase: LMLG_0522.
* 6-Phospho-D-gluconate <=> D-Ribulose 5-phosphate. 6-Phospho-D-gluconate + NADP+ <=> D-Ribulose 5-phosphate + CO2 + NADPH + H+ (R01528, EC 1.1.1.44). Catalysed by 6-phosphogluconate dehydrogenase: LMLG_1964.
* 6-Phospho-D-gluconate <=> D-Ribulose 5-phosphate. 6-Phospho-D-gluconate + NAD+ <=> D-Ribulose 5-phosphate + CO2 + NADH + H+ (R10221, EC 1.1.1.343). Catalysed by 6-phosphogluconate dehydrogenase: LMLG_1964.
* beta-D-Glucose 6-phosphate <=> D-Glucono-1,5-lactone 6-phosphate. beta-D-Glucose 6-phosphate + NAD+ <=> D-Glucono-1,5-lactone 6-phosphate + NADH + H+ (R10907, EC 1.1.1.363). Catalysed by glucose-6-phosphate 1-dehydrogenase: LMLG_0453.
* alpha-D-Glucose 6-phosphate <=> beta-D-Fructose 6-phosphate (R02740, EC 5.3.1.9). Catalysed by glucose-6-phosphate isomerase: LMLG_2664.
* alpha-D-Glucose 6-phosphate <=> D-Fructose 6-phosphate (R13199, EC 5.3.1.9). Catalysed by glucose-6-phosphate isomerase: LMLG_2664.
* D-Glucose 1-phosphate <=> D-Glucose 6-phosphate (R08639, EC 5.4.2.2). Catalysed by phosphoglucomutase: LMLG_1823.
* D-Glucose 6-phosphate <=> D-Glucose. ATP + D-Glucose <=> ADP + D-Glucose 6-phosphate (R00299, EC 2.7.1.2). Catalysed by glucokinase: LMLG_1922.
* D-Gluconic acid <=> 6-Phospho-D-gluconate. ATP + D-Gluconic acid <=> ADP + 6-Phospho-D-gluconate (R01737, EC 2.7.1.12). Catalysed by gluconokinase: LMLG_1337.
* D-Glucose 6-phosphate <=> D-Fructose 6-phosphate (R00771, EC 5.3.1.9). Catalysed by glucose-6-phosphate isomerase: LMLG_2664.
* 1D-myo-Inositol 3-phosphate <=> myo-Inositol. 1D-myo-Inositol 3-phosphate + H2O <=> myo-Inositol + Orthophosphate (R01187, EC 3.1.3.25). Catalysed by myo-inositol-1(or 4)-monophosphatase: LMLG_2320.
* Starch <=> Maltose + Dextrin. Starch <=> Dextrin + Maltose (R02112, EC 3.2.1.133). Catalysed by cyclomaltodextrinase / maltogenic alpha-amylase / neopullulanase: LMLG_2225.
* Maltodextrin <=> Maltose. Maltodextrin + H2O <=> Maltose (R11262, EC 3.2.1.133). Catalysed by cyclomaltodextrinase / maltogenic alpha-amylase / neopullulanase: LMLG_2225.
* L-Homoserine <=> O-Succinyl-L-homoserine. Succinyl-CoA + L-Homoserine <=> CoA + O-Succinyl-L-homoserine (R01777, EC 2.3.1.46). Catalysed by homoserine O-acetyltransferase/O-succinyltransferase: LMLG_0558.
* O-Succinyl-L-homoserine <=> Succinate + L-Cystathionine. O-Succinyl-L-homoserine + L-Cysteine <=> L-Cystathionine + Succinate (R03260, EC 2.5.1.48). Catalysed by cystathionine gamma-synthase: LMLG_1205.
* L-Threonine <=> 2-Oxobutanoate. L-Threonine <=> 2-Oxobutanoate + Ammonia (R00996, EC 4.3.1.19). Catalysed by threonine dehydratase: LMLG_0440.
* Penicillin <=> 6-Aminopenicillanate. Penicillin + H2O <=> Carboxylate + 6-Aminopenicillanate (R02170, EC 3.5.1.11). Catalysed by penicillin V amidase: LMLG_1979.
* Fe-coproporphyrin III <=> Coproporphyrin III. Fe-coproporphyrin III + 2 H+ <=> Coproporphyrin III + Fe2+ (R11329, EC 4.99.1.9). Catalysed by protoporphyrin/coproporphyrin ferrochelatase: LMLG_0866.
* Aminofructose 6-phosphate <=> Iminoerythrose 4-phosphate. Aminofructose 6-phosphate + D-Ribose 5-phosphate <=> Iminoerythrose 4-phosphate + Sedoheptulose 7-phosphate (R06590, EC 2.2.1.1). Catalysed by transketolase: LMLG_0707, LMLG_1281, LMLG_2356, LMLG_2357, LMLG_2681.
* AMP <=> ADP. ATP + AMP <=> 2 ADP (R00127, EC 2.7.4.3). Catalysed by adenylate kinase: LMLG_1230.
* IMP <=> 1-(5'-Phosphoribosyl)-5-formamido-4-imidazolecarboxamide. IMP + H2O <=> 1-(5'-Phosphoribosyl)-5-formamido-4-imidazolecarboxamide (R01127, EC 3.5.4.10). Catalysed by phosphoribosylaminoimidazolecarboxamide formyltransferase / IMP cyclohydrolase: LMLG_1472.
* IMP <=> Xanthosine 5'-phosphate. IMP + NAD+ + H2O <=> Xanthosine 5'-phosphate + NADH + H+ (R01130, EC 1.1.1.205). Catalysed by IMP dehydrogenase: LMLG_0028, LMLG_0267.
* Xanthosine 5'-phosphate <=> Xanthine. Xanthosine 5'-phosphate + Diphosphate <=> Xanthine + 5-Phospho-alpha-D-ribose 1-diphosphate (R02142, EC 2.4.2.22, 2.4.2.8). Catalysed by xanthine phosphoribosyltransferase: LMLG_2256; bifunctional protein TilS/HprT: LMLG_2365.
* Xanthosine 5'-phosphate <=> Xanthosine. Xanthosine 5'-phosphate + H2O <=> Xanthosine + Orthophosphate (R02719, EC 3.1.3.5). Catalysed by 5'-nucleotidase: LMLG_0030.
* Xanthosine <=> Xanthine. Xanthosine + Orthophosphate <=> Xanthine + alpha-D-Ribose 1-phosphate (R02297, EC 2.4.2.1). Catalysed by purine-nucleoside phosphorylase: LMLG_0478; purine-nucleoside phosphorylase: LMLG_2098.
* L-Asparagine <=> L-Aspartate. L-Asparagine + H2O <=> L-Aspartate + Ammonia (R00485, EC 3.5.1.1). Catalysed by L-asparaginase: LMLG_0493.
* L-Asparagine <=> L-Aspartate. ATP + L-Aspartate + L-Glutamine + H2O <=> AMP + Diphosphate + L-Asparagine + L-Glutamate (R00578, EC 6.3.5.4). Catalysed by asparagine synthase (glutamine-hydrolysing): LMLG_1187.
* (S)-Lactate <=> Pyruvate. (S)-Lactate + NAD+ <=> Pyruvate + NADH + H+ (R00703, EC 1.1.1.27). Catalysed by L-lactate dehydrogenase: LMLG_1191, LMLG_1796, LMLG_2374.
* Ethanol <=> Acetaldehyde. Ethanol + NAD+ <=> Acetaldehyde + NADH + H+ (R00754, EC 1.1.1.1). Catalysed by acetaldehyde dehydrogenase / alcohol dehydrogenase: LMLG_1155.
* 5-Phosphoribosylamine <=> 5-Phospho-alpha-D-ribose 1-diphosphate. 5-Phosphoribosylamine + Diphosphate + L-Glutamate <=> L-Glutamine + 5-Phospho-alpha-D-ribose 1-diphosphate + H2O (R01072, EC 2.4.2.14). Catalysed by amidophosphoribosyltransferase: LMLG_1469.
* L-Leucine <=> 4-Methyl-2-oxopentanoate. L-Leucine + 2-Oxoglutarate <=> 4-Methyl-2-oxopentanoate + L-Glutamate (R01090, EC 2.6.1.42). Catalysed by branched-chain amino acid aminotransferase: LMLG_2703.
* alpha-D-Glucose <=> beta-D-Glucose (R01602, EC 5.1.3.3). Catalysed by aldose 1-epimerase: LMLG_1824.
* beta-D-Glucose <=> beta-D-Glucose 6-phosphate. ATP + beta-D-Glucose <=> ADP + beta-D-Glucose 6-phosphate (R01600, EC 2.7.1.2). Catalysed by glucokinase: LMLG_1922.
* Apo-[acyl-carrier protein] <=> Acyl-carrier protein. CoA + Apo-[acyl-carrier protein] <=> Adenosine 3',5'-bisphosphate + Acyl-carrier protein (R01625, EC 2.7.8.7). Catalysed by holo-[acyl-carrier protein] synthase: LMLG_1372.
* alpha-D-Glucose <=> alpha-D-Glucose 6-phosphate. ATP + alpha-D-Glucose <=> ADP + alpha-D-Glucose 6-phosphate (R01786, EC 2.7.1.2). Catalysed by glucokinase: LMLG_1922.
* N-Acetylornithine <=> N-Acetyl-L-glutamate 5-semialdehyde. N-Acetylornithine + 2-Oxoglutarate <=> N-Acetyl-L-glutamate 5-semialdehyde + L-Glutamate (R02283, EC 2.6.1.11). Catalysed by acetylornithine/N-succinyldiaminopimelate aminotransferase: LMLG_1108.
* Prunasin <=> Mandelonitrile. Prunasin + H2O <=> Mandelonitrile + D-Glucose (R02558, EC 3.2.1.21). Catalysed by beta-glucosidase: LMLG_0244, LMLG_1511; beta-glucosidase: LMLG_2617.
* N6-Acetyl-LL-2,6-diaminoheptanedioate <=> LL-2,6-Diaminoheptanedioate. N6-Acetyl-LL-2,6-diaminoheptanedioate + H2O <=> Acetate + LL-2,6-Diaminoheptanedioate (R02733, EC 3.5.1.47). Catalysed by N-acetyldiaminopimelate deacetylase: LMLG_2798.
* Prunasin <=> Amygdalin. Prunasin + D-Glucose <=> Amygdalin + H2O (R02985, EC 3.2.1.21). Catalysed by beta-glucosidase: LMLG_0244, LMLG_1511; beta-glucosidase: LMLG_2617.
* Links (S)-2-Methylbutanoyl-CoA and CoA. (S)-2-Methylbutanoyl-CoA + Enzyme N6-(dihydrolipoyl)lysine <=> CoA + [Dihydrolipoyllysine-residue (2-methylpropanoyl)transferase] S-(2-methylbutanoyl)dihydrolipoyllysine (R03174, EC 2.3.1.168). Catalysed by 2-oxoisovalerate dehydrogenase E2 component (dihydrolipoyl transacylase): LMLG_1961.
* 5-Phosphoribosylamine <=> 5'-Phosphoribosylglycinamide. ATP + 5-Phosphoribosylamine + Glycine <=> ADP + Orthophosphate + 5'-Phosphoribosylglycinamide (R04144, EC 6.3.4.13). Catalysed by phosphoribosylamine---glycine ligase: LMLG_1473.
* 5'-Phosphoribosylglycinamide <=> 5'-Phosphoribosyl-N-formylglycinamide. 10-Formyltetrahydrofolate + 5'-Phosphoribosylglycinamide <=> Tetrahydrofolate + 5'-Phosphoribosyl-N-formylglycinamide (R04325, EC 2.1.2.2). Catalysed by phosphoribosylglycinamide formyltransferase 1: LMLG_1471.
* 5'-Phosphoribosyl-N-formylglycinamide <=> 2-(Formamido)-N1-(5'-phosphoribosyl)acetamidine. ATP + 5'-Phosphoribosyl-N-formylglycinamide + L-Glutamine + H2O <=> ADP + Orthophosphate + 2-(Formamido)-N1-(5'-phosphoribosyl)acetamidine + L-Glutamate (R04463, EC 6.3.5.3). Catalysed by phosphoribosylformylglycinamidine synthase subunit PurS: LMLG_1466; phosphoribosylformylglycinamidine synthase subunit PurQ / glutaminase: LMLG_1467; phosphoribosylformylglycinamidine synthase subunit PurL: LMLG_1468.
* 2-(Formamido)-N1-(5'-phosphoribosyl)acetamidine <=> Aminoimidazole ribotide. ATP + 2-(Formamido)-N1-(5'-phosphoribosyl)acetamidine <=> ADP + Orthophosphate + Aminoimidazole ribotide (R04208, EC 6.3.3.1). Catalysed by phosphoribosylformylglycinamidine cyclo-ligase: LMLG_1470.
* Aminoimidazole ribotide <=> 5-Carboxyamino-1-(5-phospho-D-ribosyl)imidazole. ATP + Aminoimidazole ribotide + HCO3- <=> ADP + Orthophosphate + 5-Carboxyamino-1-(5-phospho-D-ribosyl)imidazole (R07404, EC 6.3.4.18). Catalysed by 5-(carboxyamino)imidazole ribonucleotide synthase: LMLG_1463.
* 5-Carboxyamino-1-(5-phospho-D-ribosyl)imidazole <=> 1-(5-Phospho-D-ribosyl)-5-amino-4-imidazolecarboxylate (R07405, EC 5.4.99.18). Catalysed by 5-(carboxyamino)imidazole ribonucleotide mutase: LMLG_1462.
* 1-(5-Phospho-D-ribosyl)-5-amino-4-imidazolecarboxylate <=> 1-(5'-Phosphoribosyl)-5-amino-4-(N-succinocarboxamide)-imidazole. ATP + 1-(5-Phospho-D-ribosyl)-5-amino-4-imidazolecarboxylate + L-Aspartate <=> ADP + Orthophosphate + 1-(5'-Phosphoribosyl)-5-amino-4-(N-succinocarboxamide)-imidazole (R04591, EC 6.3.2.6). Catalysed by phosphoribosylaminoimidazole-succinocarboxamide synthase: LMLG_1465.
* 1-(5'-Phosphoribosyl)-5-amino-4-(N-succinocarboxamide)-imidazole <=> 1-(5'-Phosphoribosyl)-5-amino-4-imidazolecarboxamide. 1-(5'-Phosphoribosyl)-5-amino-4-(N-succinocarboxamide)-imidazole <=> Fumarate + 1-(5'-Phosphoribosyl)-5-amino-4-imidazolecarboxamide (R04559, EC 4.3.2.2). Catalysed by adenylosuccinate lyase: LMLG_1464.
* 1-(5'-Phosphoribosyl)-5-amino-4-imidazolecarboxamide <=> 1-(5'-Phosphoribosyl)-5-formamido-4-imidazolecarboxamide. 10-Formyltetrahydrofolate + 1-(5'-Phosphoribosyl)-5-amino-4-imidazolecarboxamide <=> Tetrahydrofolate + 1-(5'-Phosphoribosyl)-5-formamido-4-imidazolecarboxamide (R04560, EC 2.1.2.3). Catalysed by phosphoribosylaminoimidazolecarboxamide formyltransferase / IMP cyclohydrolase: LMLG_1472.
* N6-Acetyl-LL-2,6-diaminoheptanedioate <=> N-Acetyl-L-2-amino-6-oxopimelate. N6-Acetyl-LL-2,6-diaminoheptanedioate + 2-Oxoglutarate <=> N-Acetyl-L-2-amino-6-oxopimelate + L-Glutamate (R04467, EC 2.6.1.-). Catalysed by aminotransferase: LMLG_2804.
* 2-Octaprenyl-6-methoxy-1,4-benzoquinone <=> 2-Octaprenyl-3-methyl-6-methoxy-1,4-benzoquinone. 2-Octaprenyl-6-methoxy-1,4-benzoquinone + S-Adenosyl-L-methionine <=> 2-Octaprenyl-3-methyl-6-methoxy-1,4-benzoquinone + S-Adenosyl-L-homocysteine (R04990). Catalysed by demethylmenaquinone methyltransferase / 2-methoxy-6-polyprenyl-1,4-benzoquinol methylase: LMLG_0502.
* Links Sinigrin and Sinigrin-6-phosphate. Sinigrin + Protein N(pi)-phospho-L-histidine <=> Sinigrin-6-phosphate + Protein histidine (R13791, EC 2.7.1.-). Catalysed by beta-glucoside PTS system EIICBA component: LMLG_0147, LMLG_0238, LMLG_0252, LMLG_1573, LMLG_2354.
* UDP-glucose <=> D-Glucose 1-phosphate. UTP + D-Glucose 1-phosphate <=> Diphosphate + UDP-glucose (R00289, EC 2.7.7.9). Catalysed by UTP--glucose-1-phosphate uridylyltransferase: LMLG_2307.
* D-Fructose <=> D-Fructose 6-phosphate. ATP + D-Fructose <=> ADP + D-Fructose 6-phosphate (R00760, EC 2.7.1.4). Catalysed by fructokinase: LMLG_1657.
* Sucrose <=> D-Fructose. Sucrose + H2O <=> D-Fructose + D-Glucose (R00801, EC 3.2.1.20). Catalysed by alpha-glucosidase: LMLG_2402.
* (S)-3-Methyl-2-oxopentanoic acid + Enzyme N6-(lipoyl)lysine <=> [Dihydrolipoyllysine-residue (2-methylpropanoyl)transferase] S-(2-methylbutanoyl)dihydrolipoyllysine + CO2 (R04225, EC 1.2.4.4). Catalysed by 2-oxoisovalerate dehydrogenase E1 component subunit alpha: LMLG_1958; 2-oxoisovalerate dehydrogenase E1 component subunit beta: LMLG_2976.
* Enzyme N6-(dihydrolipoyl)lysine + NAD+ <=> Enzyme N6-(lipoyl)lysine + NADH + H+ (R07618, EC 1.8.1.4). Catalysed by dihydrolipoyl dehydrogenase: LMLG_2332, LMLG_2975.
* Sinigrin-6-phosphate + H2O <=> Allyl isothiocyanate + Sulfate + D-Glucose 6-phosphate (R13792, EC 3.2.1.86). Catalysed by 6-phospho-beta-glucosidase: LMLG_0156, LMLG_0253, LMLG_0263, LMLG_0538, LMLG_0731, LMLG_0782, LMLG_0793, LMLG_1406, LMLG_1574.

[Other genes on the map]
* LMLG_2238: pyruvate, phosphate dikinase [K01006; EC 2.7.9.1]
* LMLG_2052: fatty acid/phospholipid synthesis protein PlsX [K03621; EC 2.3.1.274]

[Modules complete in this genome]
* Valine/isoleucine biosynthesis, pyruvate => valine / 2-oxobutanoate => isoleucine (M00019)
* Cysteine biosynthesis, serine => cysteine (M00021)
* Shikimate pathway, phosphoenolpyruvate + erythrose-4P => chorismate (M00022)
* Tryptophan biosynthesis, chorismate => tryptophan (M00023)
* C10-C20 isoprenoid biosynthesis, bacteria (M00364)
* Histidine biosynthesis, PRPP => histidine (M00026)
* Menaquinone biosynthesis, chorismate (+ polyprenyl-PP) => menaquinol (M00116)
* Pantothenate biosynthesis, valine/L-aspartate => pantothenate (M00119)
* Threonine biosynthesis, aspartate => homoserine => threonine (M00018)
* C5 isoprenoid biosynthesis, non-mevalonate pathway (M00096)
* Leucine biosynthesis, 2-oxoisovalerate => 2-oxoisocaproate (M00432)
* dTDP-L-Rha biosynthesis, Glc-1P => dTDP-L-Rha (M00793)
